ecModel_batch (SysBioChalmers/EnzymeConstrained_humanModels): Tricarboxylic acid cycle and glyoxylate/dicarboxylate metabolism
Organism: Homo sapiens
143 reactions and 42 genes.

1. HMR_8774
   H+ + hydroxypyruvate -> CO2 + glycolaldehyde  (cytosol)

2. (arm)
   glycolaldehyde + H2O + NAD+ -> pmet_HMR_8775  (cytosol)
   Genes: ALDH3B1 or ALDH3A2 or ALDH9A1 or ALDH7A1 or ALDH1A3

3. (No1)
   6.132e-06 prot_P43353 [extracellular] + pmet_HMR_8775 [cytosol] -> glycolate [cytosol] + 2 H+ [cytosol] + NADH [cytosol]
   Genes: ALDH3B1

4. (No2)
   7.9365e-05 prot_P51648 [extracellular] + pmet_HMR_8775 [cytosol] -> glycolate [cytosol] + 2 H+ [cytosol] + NADH [cytosol]
   Genes: ALDH3A2

5. (No3)
   7.9365e-05 prot_P49189 [extracellular] + pmet_HMR_8775 [cytosol] -> glycolate [cytosol] + 2 H+ [cytosol] + NADH [cytosol]
   Genes: ALDH9A1

6. (No4)
   7.9365e-05 prot_P49419 [extracellular] + pmet_HMR_8775 [cytosol] -> glycolate [cytosol] + 2 H+ [cytosol] + NADH [cytosol]
   Genes: ALDH7A1

7. (No5)
   6.132e-06 prot_P47895 [extracellular] + pmet_HMR_8775 [cytosol] -> glycolate [cytosol] + 2 H+ [cytosol] + NADH [cytosol]
   Genes: ALDH1A3

8. (reversible) (arm)
   DHAP + glycolaldehyde -> pmet_HMR_8773_REV  (cytosol)
   Genes: ALDOC or ALDOA or LOC112694756

9. (reversible) (No1)
   4.6529e-06 prot_P09972 [extracellular] + pmet_HMR_8773_REV [cytosol] -> D-xylulose-1-phosphate [cytosol]
   Genes: ALDOC

10. (arm)
   D-xylulose-1-phosphate -> pmet_HMR_8773  (cytosol)
   Genes: ALDOC or ALDOA or LOC112694756

11. (No1)
   4.6529e-06 prot_P09972 [extracellular] + pmet_HMR_8773 [cytosol] -> DHAP [cytosol] + glycolaldehyde [cytosol]
   Genes: ALDOC

12. (No2)
   4.6529e-06 prot_P04075 [extracellular] + pmet_HMR_8773 [cytosol] -> DHAP [cytosol] + glycolaldehyde [cytosol]
   Genes: ALDOA

13. (reversible) (No2)
   4.6529e-06 prot_P04075 [extracellular] + pmet_HMR_8773_REV [cytosol] -> D-xylulose-1-phosphate [cytosol]
   Genes: ALDOA

14. HMR_8777
   H+ + hydroxypyruvate -> CO2 + glycolaldehyde  (mitochondria)

15. (arm)
   glycolaldehyde + H2O + NAD+ -> pmet_HMR_8778  (mitochondria)
   Genes: ALDH3A2 or ALDH2 or ALDH1B1 or ALDH9A1 or ALDH7A1

16. (No1)
   7.9365e-05 prot_P51648 [extracellular] + pmet_HMR_8778 [mitochondria] -> glycolate [mitochondria] + 2 H+ [mitochondria] + NADH [mitochondria]
   Genes: ALDH3A2

17. (No2)
   7.9365e-05 prot_P05091 [extracellular] + pmet_HMR_8778 [mitochondria] -> glycolate [mitochondria] + 2 H+ [mitochondria] + NADH [mitochondria]
   Genes: ALDH2

18. (No3)
   7.9365e-05 prot_P30837 [extracellular] + pmet_HMR_8778 [mitochondria] -> glycolate [mitochondria] + 2 H+ [mitochondria] + NADH [mitochondria]
   Genes: ALDH1B1

19. (No4)
   7.9365e-05 prot_P49189 [extracellular] + pmet_HMR_8778 [mitochondria] -> glycolate [mitochondria] + 2 H+ [mitochondria] + NADH [mitochondria]
   Genes: ALDH9A1

20. (No5)
   7.9365e-05 prot_P49419 [extracellular] + pmet_HMR_8778 [mitochondria] -> glycolate [mitochondria] + 2 H+ [mitochondria] + NADH [mitochondria]
   Genes: ALDH7A1

21. (No1)
   H+ [cytosol] + hydroxypyruvate [cytosol] + NADPH [cytosol] + 4.2735e-06 prot_Q9UBQ7 [extracellular] -> glycerate [cytosol] + NADP+ [cytosol]
   Genes: GRHPR

22. (No1)
   glyoxalate [mitochondria] + H+ [mitochondria] + NADPH [mitochondria] + 3.3029e-06 prot_Q9UBQ7 [extracellular] -> glycolate [mitochondria] + NADP+ [mitochondria]
   Genes: GRHPR

23. (arm)
   glyoxalate + H2O + NAD+ -> pmet_HMR_8780  (cytosol)
   Genes: LDHB or UEVLD or LDHC

24. (No1)
   4.6296e-06 prot_P07195 [extracellular] + pmet_HMR_8780 [cytosol] -> 2 H+ [cytosol] + NADH [cytosol] + oxalate [cytosol]
   Genes: LDHB

25. (No2)
   4.6296e-06 prot_Q8IX04 [extracellular] + pmet_HMR_8780 [cytosol] -> 2 H+ [cytosol] + NADH [cytosol] + oxalate [cytosol]
   Genes: UEVLD

26. (No3)
   4.6296e-06 prot_P07864 [extracellular] + pmet_HMR_8780 [cytosol] -> 2 H+ [cytosol] + NADH [cytosol] + oxalate [cytosol]
   Genes: LDHC

27. (No1)
   H+ [cytosol] + hydroxypyruvate [cytosol] + NADH [cytosol] + 4.2735e-06 prot_Q9UBQ7 [extracellular] -> glycerate [cytosol] + NAD+ [cytosol]
   Genes: GRHPR

28. Hydroxypyruvate Reductase (NADH) (arm)
   3 H+ + 2 hydroxypyruvate + NADH -> pmet_HPYRR2x  (cytosol)
   Genes: (LDHB and LDHA) or LDHB or LDHA or LDHC

29. Hydroxypyruvate Reductase (NADH) (No1)
   1.0415e-06 prot_P07195 [extracellular] + 1.0415e-06 prot_P00338 [extracellular] + pmet_HPYRR2x [cytosol] -> NAD+ [cytosol] + 2 (S)-Glycerate [cytosol]
   Genes: LDHB and LDHA

30. Hydroxypyruvate Reductase (NADH) (No2)
   1.0415e-06 prot_P07195 [extracellular] + pmet_HPYRR2x [cytosol] -> NAD+ [cytosol] + 2 (S)-Glycerate [cytosol]
   Genes: LDHB

31. Hydroxypyruvate Reductase (NADH) (No3)
   1.0415e-06 prot_P00338 [extracellular] + pmet_HPYRR2x [cytosol] -> NAD+ [cytosol] + 2 (S)-Glycerate [cytosol]
   Genes: LDHA

32. Hydroxypyruvate Reductase (NADH) (No4)
   1.0415e-06 prot_P07864 [extracellular] + pmet_HPYRR2x [cytosol] -> NAD+ [cytosol] + 2 (S)-Glycerate [cytosol]
   Genes: LDHC

33. (arm)
   isocitrate + NADP+ -> pmet_HMR_0710  (cytosol)
   Genes: IDH1 or IDH2

34. (No1)
   pmet_HMR_0710 [cytosol] + 4.7646e-06 prot_O75874 [extracellular] -> AKG [cytosol] + CO2 [cytosol] + NADPH [cytosol]
   Genes: IDH1

35. (No2)
   pmet_HMR_0710 [cytosol] + 4.7646e-06 prot_P48735 [extracellular] -> AKG [cytosol] + CO2 [cytosol] + NADPH [cytosol]
   Genes: IDH2

36. (arm)
   acetoacetate + succinyl-CoA -> pmet_HMR_3787  (mitochondria)
   Genes: OXCT1 or OXCT2

37. (No1)
   pmet_HMR_3787 [mitochondria] + 2.8258e-06 prot_P55809 [extracellular] -> acetoacetyl-CoA [mitochondria] + succinate [mitochondria]
   Genes: OXCT1

38. (arm)
   CoA + GTP + succinate -> pmet_HMR_4147  (mitochondria)
   Genes: (SUCLG1 and SUCLG2) or (SUCLA2 and SUCLG1)

39. (No1)
   1.6947e-05 prot_P53597 [extracellular] + 1.6947e-05 prot_Q96I99 [extracellular] + pmet_HMR_4147 [mitochondria] -> GDP [mitochondria] + Pi [mitochondria] + succinyl-CoA [mitochondria]
   Genes: SUCLG1 and SUCLG2

40. (arm)
   ADP + Pi + succinyl-CoA -> pmet_HMR_4152  (mitochondria)
   Genes: (SUCLG1 and SUCLG2) or (SUCLA2 and SUCLG1)

41. (No1)
   1.6947e-05 prot_P53597 [extracellular] + 1.6947e-05 prot_Q96I99 [extracellular] + pmet_HMR_4152 [mitochondria] -> ATP [mitochondria] + CoA [mitochondria] + succinate [mitochondria]
   Genes: SUCLG1 and SUCLG2

42. (reversible) (arm)
   ATP + CoA + succinate -> pmet_HMR_4152_REV  (mitochondria)
   Genes: (SUCLG1 and SUCLG2) or (SUCLA2 and SUCLG1)

43. (reversible) (No1)
   1.6947e-05 prot_P53597 [extracellular] + 1.6947e-05 prot_Q96I99 [extracellular] + pmet_HMR_4152_REV [mitochondria] -> ADP [mitochondria] + Pi [mitochondria] + succinyl-CoA [mitochondria]
   Genes: SUCLG1 and SUCLG2

44. (reversible) (arm)
   GDP + Pi + succinyl-CoA -> pmet_HMR_4147_REV  (mitochondria)
   Genes: (SUCLG1 and SUCLG2) or (SUCLA2 and SUCLG1)

45. (reversible) (No1)
   1.6947e-05 prot_P53597 [extracellular] + 1.6947e-05 prot_Q96I99 [extracellular] + pmet_HMR_4147_REV [mitochondria] -> CoA [mitochondria] + GTP [mitochondria] + succinate [mitochondria]
   Genes: SUCLG1 and SUCLG2

46. (reversible) (No1)
   succinate [mitochondria] + ubiquinone [mitochondria] + 1.6633e-06 prot_O14521 [extracellular] + 1.6633e-06 prot_P21912 [extracellular] + 1.6633e-06 prot_P31040 [extracellular] + 1.6633e-06 prot_Q99643 [extracellular] -> fumarate [mitochondria] + ubiquinol [mitochondria]
   Genes: SDHA and SDHB and SDHC and SDHD

47. (No1)
   fumarate [mitochondria] + H2O [mitochondria] + 1.3603e-06 prot_P07954 [extracellular] -> malate [mitochondria]
   Genes: FH

48. (reversible) (No1)
   malate [mitochondria] + NAD+ [mitochondria] + 1.1111e-06 prot_P40926 [extracellular] -> H+ [mitochondria] + NADH [mitochondria] + OAA [mitochondria]
   Genes: MDH2

49. (No1)
   H+ [mitochondria] + NADH [mitochondria] + OAA [mitochondria] + 3.5251e-08 prot_P40926 [extracellular] -> malate [mitochondria] + NAD+ [mitochondria]
   Genes: MDH2

50. (reversible) (No1)
   malate [mitochondria] + 5.144e-07 prot_P07954 [extracellular] -> fumarate [mitochondria] + H2O [mitochondria]
   Genes: FH

51. (No1)
   fumarate [mitochondria] + ubiquinol [mitochondria] + 3.4897e-06 prot_O14521 [extracellular] + 3.4897e-06 prot_P21912 [extracellular] + 3.4897e-06 prot_P31040 [extracellular] + 3.4897e-06 prot_Q99643 [extracellular] -> succinate [mitochondria] + ubiquinone [mitochondria]
   Genes: SDHA and SDHB and SDHC and SDHD

52. (reversible) (No1)
   FAD [mitochondria] + succinate [mitochondria] + 1.6633e-06 prot_O14521 [extracellular] + 1.6633e-06 prot_P21912 [extracellular] + 1.6633e-06 prot_P31040 [extracellular] + 1.6633e-06 prot_Q99643 [extracellular] -> FADH2 [mitochondria] + fumarate [mitochondria]
   Genes: SDHA and SDHB and SDHC and SDHD

53. (No1)
   FADH2 [mitochondria] + fumarate [mitochondria] + 3.4897e-06 prot_O14521 [extracellular] + 3.4897e-06 prot_P21912 [extracellular] + 3.4897e-06 prot_P31040 [extracellular] + 3.4897e-06 prot_Q99643 [extracellular] -> FAD [mitochondria] + succinate [mitochondria]
   Genes: SDHA and SDHB and SDHC and SDHD

54. (reversible) (No1)
   acetyl-CoA [mitochondria] + H2O [mitochondria] + OAA [mitochondria] + 1.6633e-06 prot_O75390 [extracellular] -> citrate [mitochondria] + CoA [mitochondria] + H+ [mitochondria]
   Genes: CS

55. (No1)
   citrate [mitochondria] + CoA [mitochondria] + H+ [mitochondria] + 1.6633e-06 prot_O75390 [extracellular] -> acetyl-CoA [mitochondria] + H2O [mitochondria] + OAA [mitochondria]
   Genes: CS

56. (arm)
   citrate -> pmet_HMR_4456  (mitochondria)
   Genes: ACO2 or ACO1

57. (No1)
   pmet_HMR_4456 [mitochondria] + 5.2411e-05 prot_Q99798 [extracellular] -> isocitrate [mitochondria]
   Genes: ACO2

58. (arm)
   isocitrate + NAD+ -> pmet_HMR_3957  (mitochondria)
   Genes: IDH3G or IDH3B or IDH3A

59. (No1)
   pmet_HMR_3957 [mitochondria] + 9.2593e-06 prot_P51553 [extracellular] -> AKG [mitochondria] + CO2 [mitochondria] + NADH [mitochondria]
   Genes: IDH3G

60. (arm)
   AKG + H+ + thiamin-PP -> pmet_HMR_4209  (mitochondria)
   Genes: OGDH or DHTKD1

61. (No1)
   0.00020281 prot_Q02218 [extracellular] + pmet_HMR_4209 [mitochondria] -> 3-carboxy-1-hydroxypropyl-ThPP [mitochondria] + CO2 [mitochondria]
   Genes: OGDH

62. (arm)
   3-carboxy-1-hydroxypropyl-ThPP + lipoamide -> pmet_HMR_6413  (mitochondria)
   Genes: OGDH or DHTKD1

63. (No1)
   0.00020281 prot_Q02218 [extracellular] + pmet_HMR_6413 [mitochondria] -> S-succinyldihydrolipoamide [mitochondria] + thiamin-PP [mitochondria]
   Genes: OGDH

64. (No1)
   CoA [mitochondria] + S-succinyldihydrolipoamide [mitochondria] + 9.4162e-06 prot_P36957 [extracellular] -> dihydrolipoamide [mitochondria] + succinyl-CoA [mitochondria]
   Genes: DLST

65. (reversible) (No1)
   dihydrolipoamide [mitochondria] + succinyl-CoA [mitochondria] + 0.00042215 prot_P36957 [extracellular] -> CoA [mitochondria] + S-succinyldihydrolipoamide [mitochondria]
   Genes: DLST

66. (No2)
   0.00020281 prot_Q96HY7 [extracellular] + pmet_HMR_6413 [mitochondria] -> S-succinyldihydrolipoamide [mitochondria] + thiamin-PP [mitochondria]
   Genes: DHTKD1

67. (No2)
   0.00020281 prot_Q96HY7 [extracellular] + pmet_HMR_4209 [mitochondria] -> 3-carboxy-1-hydroxypropyl-ThPP [mitochondria] + CO2 [mitochondria]
   Genes: DHTKD1

68. (No1)
   AKG [mitochondria] + CoA [mitochondria] + NAD+ [mitochondria] + 4.8393e-07 prot_P09622 [extracellular] + 4.8393e-07 prot_P36957 [extracellular] + 4.8393e-07 prot_Q02218 [extracellular] -> CO2 [mitochondria] + NADH [mitochondria] + succinyl-CoA [mitochondria]
   Genes: DLD and OGDH and DLST

69. (arm)
   AKG + H+ + lipoamide -> pmet_HMR_6411  (mitochondria)
   Genes: OGDH or DHTKD1

70. (No1)
   0.00020281 prot_Q02218 [extracellular] + pmet_HMR_6411 [mitochondria] -> CO2 [mitochondria] + S-succinyldihydrolipoamide [mitochondria]
   Genes: OGDH

71. (No2)
   0.00020281 prot_Q96HY7 [extracellular] + pmet_HMR_6411 [mitochondria] -> CO2 [mitochondria] + S-succinyldihydrolipoamide [mitochondria]
   Genes: DHTKD1

72. (No2)
   pmet_HMR_3957 [mitochondria] + 9.2593e-06 prot_O43837 [extracellular] -> AKG [mitochondria] + CO2 [mitochondria] + NADH [mitochondria]
   Genes: IDH3B

73. (No3)
   pmet_HMR_3957 [mitochondria] + 9.2593e-06 prot_P50213 [extracellular] -> AKG [mitochondria] + CO2 [mitochondria] + NADH [mitochondria]
   Genes: IDH3A

74. (arm)
   isocitrate + NADP+ -> pmet_HMR_3958  (mitochondria)
   Genes: IDH1 or IDH2

75. (No1)
   4.7646e-06 prot_O75874 [extracellular] + pmet_HMR_3958 [mitochondria] -> AKG [mitochondria] + CO2 [mitochondria] + NADPH [mitochondria]
   Genes: IDH1

76. (No2)
   4.7646e-06 prot_P48735 [extracellular] + pmet_HMR_3958 [mitochondria] -> AKG [mitochondria] + CO2 [mitochondria] + NADPH [mitochondria]
   Genes: IDH2

77. (reversible) (arm)
   isocitrate -> pmet_HMR_4456_REV  (mitochondria)
   Genes: ACO2 or ACO1

78. (reversible) (No1)
   0.00025253 prot_Q99798 [extracellular] + pmet_HMR_4456_REV [mitochondria] -> citrate [mitochondria]
   Genes: ACO2

79. (No1)
   citrate [mitochondria] + 1.7253e-06 prot_Q8N0X4 [extracellular] -> acetate [mitochondria] + OAA [mitochondria]
   Genes: CLYBL

80. (reversible) (arm)
   citrate -> pmet_HMR_4458_REV  (mitochondria)
   Genes: ACO2 or ACO1

81. (reversible) (No1)
   5.2411e-05 prot_Q99798 [extracellular] + pmet_HMR_4458_REV [mitochondria] -> cis-aconitate [mitochondria] + H2O [mitochondria]
   Genes: ACO2

82. (arm)
   cis-aconitate + H2O -> pmet_HMR_4458  (mitochondria)
   Genes: ACO2 or ACO1

83. (No1)
   8.4175e-05 prot_Q99798 [extracellular] + pmet_HMR_4458 [mitochondria] -> citrate [mitochondria]
   Genes: ACO2

84. (No2)
   8.4175e-05 prot_P21399 [extracellular] + pmet_HMR_4458 [mitochondria] -> citrate [mitochondria]
   Genes: ACO1

85. (arm)
   cis-aconitate + H2O -> pmet_HMR_4589  (mitochondria)
   Genes: ACO2 or ACO1

86. (No1)
   8.4175e-05 prot_Q99798 [extracellular] + pmet_HMR_4589 [mitochondria] -> isocitrate [mitochondria]
   Genes: ACO2

87. (reversible) (arm)
   isocitrate + NADP+ -> pmet_HMR_4586_REV  (mitochondria)
   Genes: IDH1 or IDH2

88. (reversible) (No1)
   4.7646e-06 prot_O75874 [extracellular] + pmet_HMR_4586_REV [mitochondria] -> H+ [mitochondria] + NADPH [mitochondria] + oxalosuccinate [mitochondria]
   Genes: IDH1

89. (arm)
   H+ + oxalosuccinate -> pmet_HMR_4112  (mitochondria)
   Genes: IDH1 or IDH2

90. (No1)
   4.7646e-06 prot_O75874 [extracellular] + pmet_HMR_4112 [mitochondria] -> AKG [mitochondria] + CO2 [mitochondria]
   Genes: IDH1

91. (No2)
   4.7646e-06 prot_P48735 [extracellular] + pmet_HMR_4112 [mitochondria] -> AKG [mitochondria] + CO2 [mitochondria]
   Genes: IDH2

92. (arm)
   H+ + NADPH + oxalosuccinate -> pmet_HMR_4586  (mitochondria)
   Genes: IDH1 or IDH2

93. (No1)
   4.7646e-06 prot_O75874 [extracellular] + pmet_HMR_4586 [mitochondria] -> isocitrate [mitochondria] + NADP+ [mitochondria]
   Genes: IDH1

94. (reversible) (arm)
   isocitrate + NAD+ -> pmet_HMR_4588_REV  (mitochondria)
   Genes: IDH1 or IDH2

95. (reversible) (No1)
   4.7646e-06 prot_O75874 [extracellular] + pmet_HMR_4588_REV [mitochondria] -> H+ [mitochondria] + NADH [mitochondria] + oxalosuccinate [mitochondria]
   Genes: IDH1

96. (arm)
   H+ + NADH + oxalosuccinate -> pmet_HMR_4588  (mitochondria)
   Genes: IDH1 or IDH2

97. (No1)
   4.7646e-06 prot_O75874 [extracellular] + pmet_HMR_4588 [mitochondria] -> isocitrate [mitochondria] + NAD+ [mitochondria]
   Genes: IDH1

98. (reversible) (arm)
   isocitrate -> pmet_HMR_4589_REV  (mitochondria)
   Genes: ACO2 or ACO1

99. (reversible) (No1)
   0.00025253 prot_Q99798 [extracellular] + pmet_HMR_4589_REV [mitochondria] -> cis-aconitate [mitochondria] + H2O [mitochondria]
   Genes: ACO2

100. (reversible) (No2)
   0.00025253 prot_P21399 [extracellular] + pmet_HMR_4589_REV [mitochondria] -> cis-aconitate [mitochondria] + H2O [mitochondria]
   Genes: ACO1

101. (No2)
   4.7646e-06 prot_P48735 [extracellular] + pmet_HMR_4588 [mitochondria] -> isocitrate [mitochondria] + NAD+ [mitochondria]
   Genes: IDH2

102. (reversible) (No2)
   4.7646e-06 prot_P48735 [extracellular] + pmet_HMR_4588_REV [mitochondria] -> H+ [mitochondria] + NADH [mitochondria] + oxalosuccinate [mitochondria]
   Genes: IDH2

103. (No2)
   4.7646e-06 prot_P48735 [extracellular] + pmet_HMR_4586 [mitochondria] -> isocitrate [mitochondria] + NADP+ [mitochondria]
   Genes: IDH2

104. (reversible) (No2)
   4.7646e-06 prot_P48735 [extracellular] + pmet_HMR_4586_REV [mitochondria] -> H+ [mitochondria] + NADPH [mitochondria] + oxalosuccinate [mitochondria]
   Genes: IDH2

105. (No2)
   8.4175e-05 prot_P21399 [extracellular] + pmet_HMR_4589 [mitochondria] -> isocitrate [mitochondria]
   Genes: ACO1

106. (reversible) (No2)
   5.2411e-05 prot_P21399 [extracellular] + pmet_HMR_4458_REV [mitochondria] -> cis-aconitate [mitochondria] + H2O [mitochondria]
   Genes: ACO1

107. (reversible) (No2)
   0.00025253 prot_P21399 [extracellular] + pmet_HMR_4456_REV [mitochondria] -> citrate [mitochondria]
   Genes: ACO1

108. (No2)
   5.2411e-05 prot_P21399 [extracellular] + pmet_HMR_4456 [mitochondria] -> isocitrate [mitochondria]
   Genes: ACO1

109. (reversible) (No2)
   1.382e-06 prot_P53597 [extracellular] + 1.382e-06 prot_Q9P2R7 [extracellular] + pmet_HMR_4147_REV [mitochondria] -> CoA [mitochondria] + GTP [mitochondria] + succinate [mitochondria]
   Genes: SUCLA2 and SUCLG1

110. (reversible) (No2)
   3.9179e-06 prot_P53597 [extracellular] + 3.9179e-06 prot_Q9P2R7 [extracellular] + pmet_HMR_4152_REV [mitochondria] -> ADP [mitochondria] + Pi [mitochondria] + succinyl-CoA [mitochondria]
   Genes: SUCLA2 and SUCLG1

111. (No2)
   1.382e-06 prot_P53597 [extracellular] + 1.382e-06 prot_Q9P2R7 [extracellular] + pmet_HMR_4152 [mitochondria] -> ATP [mitochondria] + CoA [mitochondria] + succinate [mitochondria]
   Genes: SUCLA2 and SUCLG1

112. (No2)
   3.9179e-06 prot_P53597 [extracellular] + 3.9179e-06 prot_Q9P2R7 [extracellular] + pmet_HMR_4147 [mitochondria] -> GDP [mitochondria] + Pi [mitochondria] + succinyl-CoA [mitochondria]
   Genes: SUCLA2 and SUCLG1

113. (No2)
   pmet_HMR_3787 [mitochondria] + 2.8258e-06 prot_Q9BYC2 [extracellular] -> acetoacetyl-CoA [mitochondria] + succinate [mitochondria]
   Genes: OXCT2

114. (arm)
   H+ + oxalosuccinate -> pmet_HMR_4111  (cytosol)
   Genes: IDH1 or IDH2

115. (No1)
   4.7646e-06 prot_O75874 [extracellular] + pmet_HMR_4111 [cytosol] -> AKG [cytosol] + CO2 [cytosol]
   Genes: IDH1

116. (No2)
   4.7646e-06 prot_P48735 [extracellular] + pmet_HMR_4111 [cytosol] -> AKG [cytosol] + CO2 [cytosol]
   Genes: IDH2

117. (arm)
   H+ + oxalosuccinate -> pmet_HMR_4113  (peroxisome)
   Genes: IDH1 or IDH2

118. (No1)
   4.7646e-06 prot_O75874 [extracellular] + pmet_HMR_4113 [peroxisome] -> AKG [peroxisome] + CO2 [peroxisome]
   Genes: IDH1

119. (No2)
   4.7646e-06 prot_P48735 [extracellular] + pmet_HMR_4113 [peroxisome] -> AKG [peroxisome] + CO2 [peroxisome]
   Genes: IDH2

120. (No1)
   H+ [cytosol] + NADH [cytosol] + OAA [cytosol] + 3.5251e-08 prot_P40925 [extracellular] -> malate [cytosol] + NAD+ [cytosol]
   Genes: MDH1

121. (reversible) (No1)
   malate [cytosol] + NAD+ [cytosol] + 1.1111e-06 prot_P40925 [extracellular] -> H+ [cytosol] + NADH [cytosol] + OAA [cytosol]
   Genes: MDH1

122. (reversible) (No1)
   malate [cytosol] + 5.144e-07 prot_P07954 [extracellular] -> fumarate [cytosol] + H2O [cytosol]
   Genes: FH

123. (No1)
   fumarate [cytosol] + H2O [cytosol] + 1.3603e-06 prot_P07954 [extracellular] -> malate [cytosol]
   Genes: FH

124. (No1)
   ATP [cytosol] + citrate [cytosol] + CoA [cytosol] + 1.7361e-05 prot_P53396 [extracellular] -> acetyl-CoA [cytosol] + ADP [cytosol] + OAA [cytosol] + Pi [cytosol]
   Genes: ACLY

125. (arm)
   citrate -> pmet_HMR_4454  (cytosol)
   Genes: ACO1 or IREB2

126. (No1)
   pmet_HMR_4454 [cytosol] + 5.2411e-05 prot_P21399 [extracellular] -> isocitrate [cytosol]
   Genes: ACO1

127. (reversible) (arm)
   isocitrate -> pmet_HMR_4454_REV  (cytosol)
   Genes: ACO1 or IREB2

128. (reversible) (No1)
   0.00025253 prot_P21399 [extracellular] + pmet_HMR_4454_REV [cytosol] -> citrate [cytosol]
   Genes: ACO1

129. Citrate Lyase (No1)
   citrate [cytosol] + 1.7253e-06 prot_Q8N0X4 [extracellular] -> acetate [cytosol] + OAA [cytosol]
   Genes: CLYBL

130. (reversible) (No2)
   0.00025253 prot_P48200 [extracellular] + pmet_HMR_4454_REV [cytosol] -> citrate [cytosol]
   Genes: IREB2

131. (reversible) (arm)
   isocitrate + NADP+ -> pmet_HMR_4585_REV  (cytosol)
   Genes: IDH1 or IDH2

132. (reversible) (No1)
   4.7646e-06 prot_O75874 [extracellular] + pmet_HMR_4585_REV [cytosol] -> H+ [cytosol] + NADPH [cytosol] + oxalosuccinate [cytosol]
   Genes: IDH1

133. (arm)
   H+ + NADPH + oxalosuccinate -> pmet_HMR_4585  (cytosol)
   Genes: IDH1 or IDH2

134. (No1)
   4.7646e-06 prot_O75874 [extracellular] + pmet_HMR_4585 [cytosol] -> isocitrate [cytosol] + NADP+ [cytosol]
   Genes: IDH1

135. (No2)
   4.7646e-06 prot_P48735 [extracellular] + pmet_HMR_4585 [cytosol] -> isocitrate [cytosol] + NADP+ [cytosol]
   Genes: IDH2

136. (reversible) (No2)
   4.7646e-06 prot_P48735 [extracellular] + pmet_HMR_4585_REV [cytosol] -> H+ [cytosol] + NADPH [cytosol] + oxalosuccinate [cytosol]
   Genes: IDH2

137. (No2)
   pmet_HMR_4454 [cytosol] + 5.2411e-05 prot_P48200 [extracellular] -> isocitrate [cytosol]
   Genes: IREB2

138. (arm)
   H+ + NADPH + oxalosuccinate -> pmet_HMR_4587  (peroxisome)
   Genes: IDH1 or IDH2

139. (No1)
   4.7646e-06 prot_O75874 [extracellular] + pmet_HMR_4587 [peroxisome] -> isocitrate [peroxisome] + NADP+ [peroxisome]
   Genes: IDH1

140. (reversible) (arm)
   isocitrate + NADP+ -> pmet_HMR_4587_REV  (peroxisome)
   Genes: IDH1 or IDH2

141. (reversible) (No1)
   4.7646e-06 prot_O75874 [extracellular] + pmet_HMR_4587_REV [peroxisome] -> H+ [peroxisome] + NADPH [peroxisome] + oxalosuccinate [peroxisome]
   Genes: IDH1

142. (reversible) (No2)
   4.7646e-06 prot_P48735 [extracellular] + pmet_HMR_4587_REV [peroxisome] -> H+ [peroxisome] + NADPH [peroxisome] + oxalosuccinate [peroxisome]
   Genes: IDH2

143. (No2)
   4.7646e-06 prot_P48735 [extracellular] + pmet_HMR_4587 [peroxisome] -> isocitrate [peroxisome] + NADP+ [peroxisome]
   Genes: IDH2

Genes: IDH1, IDH2, OXCT1, OXCT2, IDH3G, IDH3B, IDH3A, MDH1, MDH2, CS, SUCLG1, SUCLG2, SUCLA2, ACLY, OGDH, DHTKD1, FH, ACO1, IREB2, ACO2, GRHPR, SDHA, SDHB, SDHC, SDHD, CLYBL, DLD, DLST, ALDOC, ALDOA, LOC112694756, ALDH3B1, ALDH3A2, ALDH9A1, ALDH7A1, ALDH1A3, ALDH2, ALDH1B1, LDHB, UEVLD, LDHC, LDHA